Transport in Orientia tsutsugamushi str. Boryong
Subsystem of 357244.4 (emmamglass/PATHGENN), a genome-scale metabolic model of Orientia tsutsugamushi str. Boryong. It holds 24 reactions.
The model file names no subsystems; reactions are grouped by the subsystem or pathway that their identifiers have in BiGG, VMH, KEGG or MetaCyc, so a group may be only a fragment of its pathway.

1. glucose transport via diffusion (extracellular to periplasm)
   D-Glucose [extracellular] → D-Glucose [cytosol]

2. sodium independent glutamine/arginine exchange
   L-Arginine [extracellular] + L-Glutamine [extracellular] → L-Arginine [cytosol] + L-Glutamine [cytosol]

3. L-isoleucine transport via diffusion (extracellular to periplasm)
   L-Isoleucine [extracellular] → L-Isoleucine [cytosol]

4. glycine transport in via sodium symport (periplasm)
   Glycine [extracellular] + Na+ [extracellular] → Na+ [cytosol] + Glycine [cytosol]

5. Trans-Rxnbwi-115362.Ce.Maizeexp.Val_Val
   L-Valine [extracellular] → L-Valine [cytosol]

6. L-lysine transport via diffusion (extracellular to periplasm)
   L-Lysine [extracellular] → L-Lysine [cytosol]

7. L-threonine transport via diffusion (extracellular to periplasm)
   L-Threonine [extracellular] → L-Threonine [cytosol]

8. L-cysteine transport via diffusion (extracellular to periplasm)
   L-Cysteine [extracellular] → L-Cysteine [cytosol]

9. L-proline transport via diffusion (extracellular to periplasm)
   L-Proline [extracellular] → L-Proline [cytosol]

10. L-phenylalanine transport via diffusion (extracellular to periplasm)
   L-Phenylalanine [extracellular] → L-Phenylalanine [cytosol]

11. chloride (Cl-1) transport via diffusion (extracellular to periplasm)
   Cl- [extracellular] → Cl- [cytosol]

12. L-leucine transport via diffusion (extracellular to periplasm)
   L-Leucine [extracellular] → L-Leucine [cytosol]

13. Trans-Rxnbwi-115362.Ce.Maizeexp.Asn_Asn
   L-Asparagine [extracellular] → L-Asparagine [cytosol]

14. L-methionine transport via diffusion (extracellular to periplasm)
   L-Methionine [extracellular] → L-Methionine [cytosol]

15. manganese transport in via permease (no H+)
   Mn2+ [extracellular] → Mn2+ [cytosol]

16. calcium (Ca+2) transport via diffusion (extracellular to periplasm)
   Ca2+ [extracellular] → Ca2+ [cytosol]

17. tryptophan uptake
   L-Tryptophan [extracellular] → L-Tryptophan [cytosol]

18. aspartate-glutamate peroxisomal shuttle
   L-Glutamate [extracellular] + L-Aspartate [extracellular] → L-Glutamate [cytosol] + L-Aspartate [cytosol]

19. cobalt (Co+2) transport via diffusion (extracellular to periplasm)
   Co2+ [extracellular] → Co2+ [cytosol]

20. magnesium transport in/out via permease (no H+), EC 1.A.35.-.-
   Mg [extracellular] → Mg [cytosol]

21. Potassium uptake, EC 1.A.1.-.-
   K+ [extracellular] → K+ [cytosol]

22. L-histidine transport via diffusion (extracellular to periplasm)
   L-Histidine [extracellular] → L-Histidine [cytosol]

23. L-serine transport via diffusion (extracellular to periplasm)
   L-Serine [extracellular] → L-Serine [cytosol]

24. L-tyrosine transport via diffusion (extracellular to periplasm)
   L-Tyrosine [extracellular] → L-Tyrosine [cytosol]